One subsystem of SRR9205593.asm1 (Gibbons-Lab/2021_microbiome_course_data), a genome-scale metabolic model of an organism or community that the file does not name: 3 reactions and 3 genes.
The model file names no subsystems; reactions are grouped by the subsystem or pathway that their identifiers have in BiGG, VMH, KEGG or MetaCyc, so a group may be only a fragment of its pathway.

reaction | equation | compartment | EC | gene rule | PMID
Geranylgeranyltranstransferase | Geranylgeranyl diphosphate + Isopentenyl diphosphate → All trans Pentaprenyl diphosphate + Diphosphate | cytosol | 2.5.1.81 | k141_47_87 or k141_67_266 | -
Trans pentaprenyltranstransferase | Isopentenyl diphosphate + All trans Pentaprenyl diphosphate → All trans Hexaprenyl diphosphate + Diphosphate | cytosol | 2.5.1.- | k141_67_266 | -
2C-methyl-D-erythritol 2,4 cyclodiphosphate dehydratase | 2-C-methyl-D-erythritol 2,4-cyclodiphosphate + NADPH → 1-hydroxy-2-methyl-2-(E)-butenyl 4-diphosphate + H2O + NADP+ | cytosol | - | k141_71_10 | -

Genes: k141_47_87, k141_67_266, k141_71_10

Subsystem: Terpenoid backbone biosynthesis